Glucosinolate biosynthesis in Mycobacterium kyorinense
Subsystem of 487514.18 (emmamglass/ProbioticsAndWomensHealth), a genome-scale metabolic model of Mycobacterium kyorinense. It holds 6 reactions and 1 gene.
The model file names no subsystems; reactions are grouped by the subsystem or pathway that their identifiers have in BiGG, VMH, KEGG or MetaCyc, so a group may be only a fragment of its pathway.

1. 2-(2'-methylthio)ethylmalate hydroxymutase, EC 5.4.4.-
   2-(2'-Methylthio)ethylmalate ⇌ 3-(2'-Methylthio)ethylmalate  (cytosol)
   Genes: mpa:MAP_3026c

2. 2-(3'-methylthio)heptylmalate hydroxymutase, EC 5.4.4.-
   2-(7'-Methylthio)heptylmalate ⇌ 3-(7'-Methylthio)heptylmalate  (cytosol)
   Genes: mpa:MAP_3026c

3. 2-(3'-methylthio)butylmalate hydroxymutase, EC 5.4.4.-
   2-(4'-Methylthio)butylmalate ⇌ 3-(4'-Methylthio)butylmalate  (cytosol)
   Genes: mpa:MAP_3026c

4. 2-(3'-methylthio)pentylmalate hydroxymutase, EC 5.4.4.-
   2-(5'-Methylthio)pentylmalate ⇌ 3-(5'-Methylthio)pentylmalate  (cytosol)
   Genes: mpa:MAP_3026c

5. 2-(3'-methylthio)hexylmalate hydroxymutase, EC 5.4.4.-
   2-(6'-Methylthio)hexylmalate ⇌ 3-(6'-Methylthio)hexylmalate  (cytosol)
   Genes: mpa:MAP_3026c

6. 2-(3'-methylthio)propylmalate hydroxymutase, EC 5.4.4.-
   2-(3'-Methylthio)propylmalate ⇌ 3-(3'-Methylthio)propylmalate  (cytosol)
   Genes: mpa:MAP_3026c